One subsystem of Latilactobacillus_curvatus_ELA204100__testmultiplegenomes.RAST.fbamodel (TheMEMOLab/SalmonMicrobialGenomeAtlas_SMGA), a genome-scale metabolic model of Latilactobacillus curvatus: 5 reactions and 5 genes.
The model file names no subsystems; reactions are grouped by the subsystem or pathway that their identifiers have in BiGG, VMH, KEGG or MetaCyc, so a group may be only a fragment of its pathway.

1. sn-Glycero-3-phosphocholine glycerophosphohydrolase, EC 3.1.4.2, 3.1.4.46
   H2O + Glycerophosphocholine -> H+ + Glycerol-3-phosphate + Choline  (cytosol_0)
   Genes: Latilactobacillus_curvatus_ELA204100__testmultiplegenomes.RAST.CDS.1105 or Latilactobacillus_curvatus_ELA204100__testmultiplegenomes.RAST.CDS.1254 or Latilactobacillus_curvatus_ELA204100__testmultiplegenomes.RAST.CDS.971

2. sn-Glycerol-3-phosphate:NADP+ 2-oxidoreductase, EC 1.1.1.94
   NADP + Glycerol-3-phosphate <-> NADPH + H+ + Glycerone-phosphate  (cytosol_0)
   Genes: Latilactobacillus_curvatus_ELA204100__testmultiplegenomes.RAST.CDS.1014

3. sn-Glycerol-3-phosphate:NAD+ 2-oxidoreductase, EC 1.1.1.8, 1.1.1.94
   NAD + Glycerol-3-phosphate <-> NADH + H+ + Glycerone-phosphate  (cytosol_0)
   Genes: Latilactobacillus_curvatus_ELA204100__testmultiplegenomes.RAST.CDS.1014

4. sn-Glycerol-3-phosphate:(acceptor) 2-oxidoreductase, EC 1.1.5.3, 1.1.99.5
   FAD + H+ + Glycerol-3-phosphate <-> Glycerone-phosphate + FADH2  (cytosol_0)
   Genes: Latilactobacillus_curvatus_ELA204100__testmultiplegenomes.RAST.CDS.926

5. sn-Glycero-3-phosphoethanolamine glycerophosphohydrolase, EC 3.1.4.2, 3.1.4.46
   H2O + Glycerophosphoethanolamine -> H+ + Glycerol-3-phosphate + Aminoethanol  (cytosol_0)
   Genes: Latilactobacillus_curvatus_ELA204100__testmultiplegenomes.RAST.CDS.971 or Latilactobacillus_curvatus_ELA204100__testmultiplegenomes.RAST.CDS.1254 or Latilactobacillus_curvatus_ELA204100__testmultiplegenomes.RAST.CDS.1105

Subsystem: Glycerophospholipid metabolism